One subsystem of blankName (saracardoso/Metabolic_Models), a genome-scale metabolic model of Homo sapiens: 8 reactions and 7 genes.

reaction | equation | compartment | EC | gene rule | PMID
MAR03027 | L-carnitine [cytosol] + malonyl-carnitin [peroxisome] ⇌ L-carnitine [peroxisome] + malonyl-carnitin [cytosol] | several | - | - | 14598172, 18406340, 6361812, 8132483, 1735445, 1988962, 2351134, 2355017, 7892212
MAR03028 | CoA + malonyl-carnitin ⇌ L-carnitine + malonyl-CoA | peroxisome | 2.3.1.21 | CPT1A or CPT1C or CPT1B | 1735445, 1988962, 2355017, 6361812, 7892212
MAR03029 | L-carnitine [cytosol] + O-acetylcarnitine [peroxisome] ⇌ L-carnitine [peroxisome] + O-acetylcarnitine [cytosol] | several | - | CRAT | 14598172, 1735445, 18406340, 1988962, 2351134, 2355017, 6361812, 7892212, 8132483
MAR03030 | CoA + O-acetylcarnitine ⇌ acetyl-CoA + L-carnitine | peroxisome | 2.3.1.7 | CRAT | 2351134, 12562770, 14598172, 2351134, 6361812, 8132483
MAR03033 | L-carnitine [cytosol] + L-octanoylcarnitine [peroxisome] ⇌ L-carnitine [peroxisome] + L-octanoylcarnitine [cytosol] | several | - | SLC25A20 or SLC25A29 | 14598172, 18406340, 6361812, 8132483, 1735445, 1988962, 2351134, 2355017, 7892212
MAR03034 | CoA + L-octanoylcarnitine ⇌ L-carnitine + octanoyl-CoA | peroxisome | 2.3.1.137 | CROT | 1735445, 1988962, 2355017, 6361812, 7892212
MAR03035 | L-carnitine [cytosol] + O-propanoylcarnitine [peroxisome] ⇌ L-carnitine [peroxisome] + O-propanoylcarnitine [cytosol] | several | - | SLC25A20 or SLC25A29 | -
MAR03037 | CoA + O-propanoylcarnitine ⇌ L-carnitine + propanoyl-CoA | peroxisome | 2.3.1.137 | CRAT | 2351134, 12562770

Subsystem: Carnitine shuttle (peroxisomal)